Path2Models BMID000000140949: N-Glycan biosynthesis
Organism: Anaerolinea thermophila (strain DSM 14523 / JCM 11388 / NBRC 100420 / UNI-1)
1 reaction and 2 genes.
The model assigns no subsystems; reactions are grouped by the KEGG pathway of their KEGG reaction, so a group may be only a fragment of its pathway. Arrows are two-way because the pipeline did not curate directions.

reaction | equation | compartment | EC | gene rule | PMID
GDPmannose:dolichyl-phosphate O-beta-D-mannosyltransferase | H(+) + GDP-alpha-D-mannose + Dolichyl phosphate <-> Dolichyl phosphate D-mannose + GDP(2-) | intracellular | 2.4.1.83 | ANT_03790 or ANT_04660 | -

Genes: ANT_03790, ANT_04660